results_no_weight_file (opencobra/cobratoolbox): 6-methoxymellein biosynthesis
Organism: Escherichia coli str. K-12 substr. MG1655
6 reactions.
The model file names no subsystems; reactions are grouped by the subsystem or pathway that their identifiers have in BiGG, VMH, KEGG or MetaCyc, so a group may be only a fragment of its pathway.

1. S-Adenosyl-L-methionine:6-hydroxymellein 6-O-methyltransferase
   amet + 6-Hydroxymellein <-> S-Adenosyl-L-homocysteine + 6-Methoxymellein  (cytosol)

2. rxn04368
   Acetyl-CoA + 2 Malonyl CoA C24H33N7O19P3S <-> 2 CO2 + 3 CoA + Triacetate lactone  (cytosol)

3. S-Adenosyl-L-methionine:6-hydroxymellein 6-O-methyltransferase
   amet + 6-Hydroxymellein <-> S-Adenosyl-L-homocysteine + 6-Methoxymellein  (extracellular space)

4. rxn04368
   Acetyl-CoA + 2 Malonyl CoA C24H33N7O19P3S <-> 2 CO2 + 3 CoA + Triacetate lactone  (extracellular space)

5. S-Adenosyl-L-methionine:6-hydroxymellein 6-O-methyltransferase
   amet + 6-Hydroxymellein <-> S-Adenosyl-L-homocysteine + 6-Methoxymellein  (periplasm)

6. rxn04368
   Acetyl-CoA + 2 Malonyl CoA C24H33N7O19P3S <-> 2 CO2 + 3 CoA + Triacetate lactone  (periplasm)